Exchange and demand reactions in an organism or community that the file does not name
Subsystem of ecoli (jotech/gapseq), a genome-scale metabolic model of an organism or community that the file does not name. It holds 211 reactions.

Boundary reactions, extracellular space, leaves the system: TRHL; L-Glutamate; Heme; L-Lysine; L-Aspartate; L-Arginine; L-Glutamine; Ornithine; Glycerol-3-phosphate; Choline; D-Ribose; L-Leucine; Galactose; Putrescine; L-Histidine; L-Proline; Xylose; L-Valine; L-Threonine; Maltose; Nitrate; Taurine; L-Arabinose; Spermidine; H2S2O3; Thiamin; L-Isoleucine; BET; Vitamin B12; Ferrichrome; crotonobetaine; Uracil; Cytidine; Thymidine; XAN; Guanosine; L-Malate; Citrate; L-Alanine; L-Methionine; L-Cysteine; L-Tyrosine; L-Phenylalanine; L-Serine; PAN; Inosine; Adenosine; Pyruvate; Glycolate; N-Acetyl-D-glucosamine; Neu5Ac; 2-Oxoglutarate; D-Alanine; Arsenite; L-Asparagine; Cd2+; CELB; Cytosine; D-Fructose; Fumarate; GABA; GLUM; gamma-butyrobetaine; GLCN; D-Glucarate; Glycerol; Glycine; L-Inositol; LACT; L-Lactate; Amylotriose; D-Mannose; Melibiose; D-Mannitol; Molybdate; Nitrite; Propionate; Puromycin; Melitose; L-Rhamnose; Salicin; Sorbitol; D-Serine; Succinate; Sucrose; L-Tryptophan; D-Galacturonate; Xanthosine; 2-keto-3-deoxygluconate; Allantoin; Butyrate; L-Fucose; L-Ascorbate; Carnitine; Cyanate; D-Lactate; Decanoate; ddca; Myristic acid; tetradecenoate; Palmitate; hexadecenoate; ocdca; octadecenoate; Hexanoate; octanoate; D-Galactonate; H2O2; Hg2+; L-Idonate; Maltotetraose; Pb; 4-Hydroxyphenylacetate; D-Arabinose; CoA; Maltoheptaose; Maltodextrin; Nicotinamide; Benzoate; Xylitol; 4-Hydroxybenzoate; Itaconate; Agmatine; Cytochrome c3+; Ubiquinol-8; Cytochrome c2+; Ubiquinone-8; NADP; mql7; Menaquinone 7; methymenaquinol 7; methylmenaquinone 7; Arsenate; Stachyose; Clavulanate; Deoxycholate; beta-Lactose; Lacto-N-biose; Maltotridecaose-e0; Maltooctaose-e0; Maltohexaose-e0; Maltoundecaose-e0; starch (n=27, 3xalpha1-6, 23xalpha1-4)-e0; starch (n=19, 3xalpha1-6, 15xalpha1-4)-e0; N-Acetyl-D-chondrosamine; Cholate; 3alpha,12alpha-Dihydroxy-7-oxo-5beta-cholanate; Chenodiol; (3alpha,5beta)-3-hydroxy-7-oxocholan-24-oate; 6-deoxy-6-sulfo-D-glucopyranose.

Boundary reactions, extracellular space, leaves the system: (S)-2,3-Dihydroxypropane-1-sulfonate-e0; Cellulose-e0; Xylan-b-1-4-e0; Glycogen; CO2; 5-Methylthio-D-ribose; Urea; (R)-1,2-Propanediol; 1,2-Propanediol; Acetaldehyde; HCN; DMSO; Methyl sulfide; Ethanol; Formaldehyde; D-Glyceraldehyde; H2; indol; Nitrous oxide; NO; Propanal; (CH3)3NO; MTTL; Methane; CO; Methanol; N2; hn; n-Butanol; Acetone; 1,3-Propanediol; Skatole; Formate; Uridine; Ribitol; S-Adenosyl-L-methionine; Riboflavin; Oxalate.

Boundary reactions, extracellular space, both ways: Phosphate; D-Glucose; Mn2+; Zn2+; Sulfate; Co2+; Ni2+; fe3; H+; Na+; NH3; Acetate; Ca2+; Cu2+; Fe2+; K+; Cl-; Mg; H2O; O2; H2S.

Boundary reactions, cytosol, leaves the system: p-Cresol; Biomass.